Gut microbiome atlas model msp_0732: Riboflavin metabolism
Organism: Clostridiales bacterium CIM:MAG 442 (metagenomic species pangenome msp_0732)
7 reactions.
The model file names no subsystems; reactions are grouped by the subsystem or pathway that their identifiers have in BiGG, VMH, KEGG or MetaCyc, so a group may be only a fragment of its pathway.

reaction | equation | compartment | EC | gene rule | PMID
rxn02475: 2,5-Diamino-6-hydroxy-4-(5-phosphoribosylamino)-pyrimidine | H2O + H+ + 2,5-Diamino-6-(5'-phosphoribosylamino)-4-pyrimidineone → NH3 + 5-Amino-6--5-phosphoribosylaminouracil | cytosol | 3.5.4.26 | - | -
rxn02474: 5-amino-6-(5-phosphoribitylamino)uracil:NADP+ 1'-oxidoreductase | NADPH + H+ + 5-Amino-6--5-phosphoribosylaminouracil → NADP + 5-Amino-6--5-phosphoribitylaminouracil | cytosol | 1.1.1.193 | - | -
rxn05039: pyrimidine phosphatase | H2O + 5-Amino-6--5-phosphoribitylaminouracil → Phosphate + H+ + 4--1-D-Ribitylamino-5-aminouracil | cytosol | 3.1.3.- | - | -
rxn05040: 3,4-Dihydroxy-2-butanone 4-phosphate synthase | D-Ribulose5-phosphate → Formate + H+ + 3-4-dihydroxy-2-butanone4-phosphate | cytosol | 4.1.99.12 | - | -
rxn00122: ATP:FMN adenylyltransferase | ATP + FMN → PPi + FAD | cytosol | 2.7.7.2 | - | -
rxn00391: Riboflavin-5-phosphate phosphohydrolase (acid optimum) | H2O + FMN → Phosphate + H+ + Riboflavin | cytosol | 3.1.3.2 | - | -
rxn00392: ATP:riboflavin 5'-phosphotransferase | ATP + Riboflavin → ADP + FMN | cytosol | 2.7.1.26 | - | -